# Cardiolipin Biosynthesis CL(18:4(6Z,9Z,12Z,15Z)/18:4(6Z,9Z,12Z,15Z)/22:6(4Z,7Z,10Z,13Z,16Z,19Z)/16:1(9Z)) (SMP0220206)

Organism: Homo sapiens
Category: Metabolite Pathway / Metabolic

## Summary
Cardiolipin (CL) is an important component of the inner mitochondrial membrane where it constitutes about 20% of the total lipid composition. It is essential for the optimal function of numerous enzymes that are involved in mitochondrial energy metabolism (Wikipedia). Cardiolipin biosynthesis occurs mainly in the mitochondria, but there also exists an alternative synthesis route for CDP-diacylglycerol that takes place in the endoplasmic reticulum. This second route may supplement this pathway. All membrane-localized enzymes are coloured dark green in the image. First, dihydroxyacetone phosphate (or glycerone phosphate) from glycolysis is used by the cytosolic enzyme glycerol-3-phosphate dehydrogenase [NAD(+)] to synthesize sn-glycerol 3-phosphate. Second, the mitochondrial outer membrane enzyme glycerol-3-phosphate acyltransferase esterifies an acyl-group to the sn-1 position of sn-glycerol 3-phosphate to form 1-acyl-sn-glycerol 3-phosphate (lysophosphatidic acid or LPA). Third, the enzyme 1-acyl-sn-glycerol-3-phosphate acyltransferase converts LPA into phosphatidic acid (PA or 1,2-diacyl-sn-glycerol 3-phosphate) by esterifying an acyl-group to the sn-2 position of the glycerol backbone. PA is then transferred to the inner mitochondrial membrane to continue cardiolipin synthesis. Fourth, magnesium-dependent phosphatidate cytidylyltransferase catalyzes the conversion of PA into CDP-diacylglycerol. Fifth, CDP-diacylglycerol--glycerol-3-phosphate 3-phosphatidyltransferase synthesizes phosphatidylglycerophosphate (PGP). Sixth, phosphatidylglycerophosphatase and protein-tyrosine phosphatase dephosphorylates PGP to form phosphatidylglycerol (PG). Last, cardiolipin synthase catalyzes the synthesis of cardiolipin by transferring a phosphatidyl group from a second CDP-diacylglycerol to PG. It requires a divalent metal cation cofactor.

## References
PMID 16678169, PMID 21173190, PMID 22409430, PMID 18238778, PMID 16460752, PMID 24549054, PMID 7772607, PMID 14702039